Naphthalene degradation in Staphylococcus vitulinus F1028
Subsystem of AGORA 1.03 Staphylococcus vitulinus F1028, a genome-scale metabolic model of Staphylococcus vitulinus F1028. It holds 3 reactions and 1 gene.

1. salicylate,NADH:oxygen oxidoreductase (HSNOOX)
   4-Hydroxymethylsalicylate + 2 H+ + NADH + O2 ⇌ 4-Hydroxymethylcatechol + CO2 + H2O + NAD+  (cytosol)
   Genes: g.25042.CDS.1102

2. salicylate,NADH:oxygen oxidoreductase (MCREAOOX)
   2 H+ + m-Cresotic acid + NADH + O2 → 4-Methylcatechol + CO2 + H2O + NAD+  (cytosol)
   Genes: g.25042.CDS.1102

3. salicylate,NADH:oxygen oxidoreductase (SNOOX)
   3-Methylsalicylate + 2 H+ + NADH + O2 → 3-Methylcatechol + CO2 + H2O + NAD+  (cytosol)
   Genes: g.25042.CDS.1102